bin1.mdl (vicru93/Community-scale-metabolic-modelling-in-AD): Pantothenate and CoA biosynthesis
Organism: an organism or community that the file does not name
12 reactions and 14 genes.
The model file names no subsystems; reactions are grouped by the subsystem or pathway that their identifiers have in BiGG, VMH, KEGG or MetaCyc, so a group may be only a fragment of its pathway.

- ATP + PAN => ADP + H+ + 4-phosphopantothenate in the cytosol. ATP:pantothenate 4'-phosphotransferase (EC 2.7.1.33), encoded by bin1_IDBA_re-assembly_contigs.fa_assembly.RAST.CDS.1307 and bin1_IDBA_re-assembly_contigs.fa_assembly.RAST.CDS.1828 and bin1_IDBA_re-assembly_contigs.fa_assembly.RAST.CDS.1828_mRNA and bin1_IDBA_re-assembly_contigs.fa_assembly.RAST.CDS.1307_mRNA.
- CTP + L-Cysteine + 4-phosphopantothenate => PPi + CMP + 2 H+ + (R)-4'-Phosphopantothenoyl-L-cysteine in the cytosol. (R)-4'-Phosphopantothenate:L-cysteine ligase (EC 6.3.2.5), encoded by bin1_IDBA_re-assembly_contigs.fa_assembly.RAST.CDS.314.
- H+ + (R)-4'-Phosphopantothenoyl-L-cysteine => CO2 + Phosphopantetheine in the cytosol. N-[(R)-4'-Phosphopantothenoyl]-L-cysteine carboxy-lyase (EC 4.1.1.36), encoded by bin1_IDBA_re-assembly_contigs.fa_assembly.RAST.CDS.314.
- ATP + Phosphopantetheine => PPi + Dephospho-CoA in the cytosol. ATP:pantetheine-4'-phosphate adenylyltransferase (EC 2.7.7.3), encoded by bin1_IDBA_re-assembly_contigs.fa_assembly.RAST.CDS.332_mRNA and bin1_IDBA_re-assembly_contigs.fa_assembly.RAST.CDS.332.
- ATP + Dephospho-CoA => ADP + CoA + H+ in the cytosol. ATP:dephospho-CoA 3'-phosphotransferase (EC 2.7.1.24), encoded by bin1_IDBA_re-assembly_contigs.fa_assembly.RAST.CDS.593 and bin1_IDBA_re-assembly_contigs.fa_assembly.RAST.CDS.593_mRNA.
- ATP + L-Cysteine + 4-phosphopantothenate => PPi + AMP + 2 H+ + (R)-4'-Phosphopantothenoyl-L-cysteine in the cytosol. (R)-4'-Phosphopantothenate:L-cysteine ligase (EC 6.3.2.51, 6.3.2.5), encoded by bin1_IDBA_re-assembly_contigs.fa_assembly.RAST.CDS.314.
- ATP + N-Pantothenoylcysteine => ADP + H+ + (R)-4'-Phosphopantothenoyl-L-cysteine in the cytosol. ATP:pantothenate 4'-phosphotransferase (EC 2.7.1.33), encoded by bin1_IDBA_re-assembly_contigs.fa_assembly.RAST.CDS.1307 and bin1_IDBA_re-assembly_contigs.fa_assembly.RAST.CDS.1828 and bin1_IDBA_re-assembly_contigs.fa_assembly.RAST.CDS.1828_mRNA and bin1_IDBA_re-assembly_contigs.fa_assembly.RAST.CDS.1307_mRNA.
- NADP + Pantoate <=> NADPH + H+ + 2-Dehydropantoate in the cytosol. (R)-Pantoate:NADP+ 2-oxidoreductase (EC 1.1.1.169), encoded by bin1_IDBA_re-assembly_contigs.fa_assembly.RAST.CDS.1658_mRNA and bin1_IDBA_re-assembly_contigs.fa_assembly.RAST.CDS.1658.
- ATP + Pantetheine => ADP + H+ + Phosphopantetheine in the cytosol. ATP:pantothenate 4'-phosphotransferase (EC 2.7.1.34, 2.7.1.33), encoded by bin1_IDBA_re-assembly_contigs.fa_assembly.RAST.CDS.1307 and bin1_IDBA_re-assembly_contigs.fa_assembly.RAST.CDS.1828 and bin1_IDBA_re-assembly_contigs.fa_assembly.RAST.CDS.1828_mRNA and bin1_IDBA_re-assembly_contigs.fa_assembly.RAST.CDS.1307_mRNA.
- NADPH + H+ + ALCTT <=> NADP + 2,3-Dihydroxy-isovalerate in the cytosol. 2,3-Dihydroxy-3-methylbutanoate:NADP+ oxidoreductase (isomerizing) (EC 1.1.1.86), encoded by bin1_IDBA_re-assembly_contigs.fa_assembly.RAST.CDS.1180.
- 2,3-Dihydroxy-isovalerate => H2O + 3-Methyl-2-oxobutanoate in the cytosol. 2,3-Dihydroxy-3-methylbutanoate hydro-lyase (EC 4.2.1.9), encoded by bin1_IDBA_re-assembly_contigs.fa_assembly.RAST.CDS.1181_mRNA and bin1_IDBA_re-assembly_contigs.fa_assembly.RAST.CDS.1181.
- CoA + apo-ACP => Adenosine 3-5-bisphosphate + ACP in the cytosol. CoA:apo-[acyl-carrier-protein] pantetheinephosphotransferase (EC 2.7.8.-, 2.7.8.7), no gene assigned.

Genes: bin1_IDBA_re-assembly_contigs.fa_assembly.RAST.CDS.314, bin1_IDBA_re-assembly_contigs.fa_assembly.RAST.CDS.1181_mRNA, bin1_IDBA_re-assembly_contigs.fa_assembly.RAST.CDS.1181, bin1_IDBA_re-assembly_contigs.fa_assembly.RAST.CDS.593, bin1_IDBA_re-assembly_contigs.fa_assembly.RAST.CDS.593_mRNA, bin1_IDBA_re-assembly_contigs.fa_assembly.RAST.CDS.332_mRNA, bin1_IDBA_re-assembly_contigs.fa_assembly.RAST.CDS.332, bin1_IDBA_re-assembly_contigs.fa_assembly.RAST.CDS.1307, bin1_IDBA_re-assembly_contigs.fa_assembly.RAST.CDS.1828, bin1_IDBA_re-assembly_contigs.fa_assembly.RAST.CDS.1828_mRNA, bin1_IDBA_re-assembly_contigs.fa_assembly.RAST.CDS.1307_mRNA, bin1_IDBA_re-assembly_contigs.fa_assembly.RAST.CDS.1658_mRNA, bin1_IDBA_re-assembly_contigs.fa_assembly.RAST.CDS.1658, bin1_IDBA_re-assembly_contigs.fa_assembly.RAST.CDS.1180